Rectum.out.p_ctg.gfa.seq.fa.len.circular.fa.179 (ParkinsonLab/ChickenGIT_modeling): di-trans,poly-cis-undecaprenyl phosphate biosynthesis
Organism: an organism or community that the file does not name
8 reactions and 1 gene.

1. (2E,6E)-farnesyl-diphosphate:isopentenyl-diphosphate cistransferase (adding 8 isopentenyl units) (rxn04308_c0), EC 2.5.1.31
   7 Isopentenyldiphosphate + trans,trans,cis-Geranylgeranyl diphosphate => 7 PPi + 7 H+ + Bactoprenyl diphosphate  (cytosol)
   Genes: Rectum_out_p_ctg_gfa_seq_fa_len_circular_788366_789076

2. trans,trans,cis-geranylgeranyl-diphosphate:isopentenyl-diphosphate (rxn33834_c0), EC 2.5.1.31
   H+ + Isopentenyldiphosphate + trans,trans,cis-Geranylgeranyl diphosphate => PPi + ditrans,dicis-Pentaprenyl diphosphate  (cytosol)
   Genes: Rectum_out_p_ctg_gfa_seq_fa_len_circular_788366_789076

3. ditrans,dicis-pentaprenyl-diphosphate:isopentenyl-diphosphate (rxn33576_c0), EC 2.5.1.31
   Isopentenyldiphosphate + ditrans,dicis-Pentaprenyl diphosphate => PPi + H+ + ditrans,tricis-Hexaprenyl diphosphate  (cytosol)
   Genes: Rectum_out_p_ctg_gfa_seq_fa_len_circular_788366_789076

4. ditrans,tricis-hexaprenyl-diphosphate:isopentenyl-diphosphate (rxn33320_c0), EC 2.5.1.31
   Isopentenyldiphosphate + ditrans,tricis-Hexaprenyl diphosphate => PPi + H+ + ditrans,tetracis-Heptaprenyl diphosphate  (cytosol)
   Genes: Rectum_out_p_ctg_gfa_seq_fa_len_circular_788366_789076

5. ditrans,tetracis-heptaprenyl-diphosphate:isopentenyl-diphosphate (rxn33047_c0), EC 2.5.1.31
   Isopentenyldiphosphate + ditrans,tetracis-Heptaprenyl diphosphate => PPi + H+ + ditrans,pentacis-Octaprenyl diphosphate  (cytosol)
   Genes: Rectum_out_p_ctg_gfa_seq_fa_len_circular_788366_789076

6. ditrans,pentacis-octaprenyl-diphosphate:isopentenyl-diphosphate (rxn32808_c0), EC 2.5.1.31
   Isopentenyldiphosphate + ditrans,pentacis-Octaprenyl diphosphate => PPi + H+ + ditrans,hexacis-Nonaprenyl diphosphate  (cytosol)
   Genes: Rectum_out_p_ctg_gfa_seq_fa_len_circular_788366_789076

7. ditrans,hexacis-nonaprenyl-diphosphate:isopentenyl-diphosphate (rxn32623_c0), EC 2.5.1.31
   Isopentenyldiphosphate + ditrans,hexacis-Nonaprenyl diphosphate => PPi + 3 H+ + all trans Decaprenyl diphosphate  (cytosol)
   Genes: Rectum_out_p_ctg_gfa_seq_fa_len_circular_788366_789076

8. Di-trans-poly-cis-decaprenylcistransferase (rxn33674_c0), EC 2.5.1.31
   Isopentenyldiphosphate + all trans Decaprenyl diphosphate => PPi + H+ + Bactoprenyl diphosphate  (cytosol)
   Genes: Rectum_out_p_ctg_gfa_seq_fa_len_circular_788366_789076